Cardiolipin Biosynthesis CL(18:1(11Z)/18:0/18:1(11Z)/18:2(9Z,12Z)) (SMP0078700, PW079716)

Organism: Bos taurus
Category: Metabolic
Propagated by homology from PW029379

Reactions
1. NADH + Dihydroxyacetone phosphate + Hydrogen Ion => NAD + Glycerol 3-phosphate; enzyme: Glycerol-3-phosphate dehydrogenase [NAD(+)], cytoplasmic (GPD1)
2. Glycerol 3-phosphate + cis-Vaccenoyl-CoA => Coenzyme A + LPA(18:1(11Z)/0:0); enzyme: Dihydroxyacetone phosphate acyltransferase (GNPAT)
3. Stearoyl-CoA + LPA(18:1(11Z)/0:0) => Coenzyme A + PA(18:1(11Z)/18:0); enzyme: 1-acyl-sn-glycerol-3-phosphate acyltransferase delta (AGPAT4)
4. Transport: PA(18:1(11Z)/18:0) [Mitochondrial Outer Membrane] => PA(18:1(11Z)/18:0) [Mitochondrial Inner Membrane]
5. Cytidine triphosphate + PA(18:1(11Z)/18:0) => CDP-DG(18:1(11Z)/18:0) + Pyrophosphate; enzyme: Phosphatidate cytidylyltransferase 2 (CDS2); EC 2.7.7.41
6. CDP-DG(18:1(11Z)/18:0) + Glycerol 3-phosphate => Cytidine monophosphate + PGP(18:1(11Z)/18:0); enzyme: CDP-diacylglycerol--glycerol-3-phosphate 3-phosphatidyltransferase, mitochondrial (PGS1); EC 2.7.8.5
7. Water + PGP(18:1(11Z)/18:0) => Phosphate + PG(18:1(11Z)/18:0); enzyme: Protein tyrosine phosphatase, mitochondrial 1 (PTPMT1)
8. CDP-DG(18:1(11Z)/18:2(9Z,12Z)) + PG(18:1(11Z)/18:0) => Cytidine monophosphate + CL(18:1(11Z)/18:0/18:1(11Z)/18:2(9Z,12Z)); enzyme: CRLS1 protein (CRLS1)

Linked pathways
Glycolysis via Dihydroxyacetone phosphate

Proteins
Glycerol-3-phosphate dehydrogenase [NAD(+)], cytoplasmic (GPD1, Q5EA88); Phosphatidate cytidylyltransferase 2 (CDS2, A0JNC1); Dihydroxyacetone phosphate acyltransferase (GNPAT, A4IF87); CDP-diacylglycerol--glycerol-3-phosphate 3-phosphatidyltransferase, mitochondrial (PGS1, Q2KJ28); CRLS1 protein (CRLS1, A5PJS7); Protein tyrosine phosphatase, mitochondrial 1 (PTPMT1, Q2NKZ7); 1-acyl-sn-glycerol-3-phosphate acyltransferase delta (AGPAT4, Q5E9R2)

Metabolites
CDP-DG(18:1(11Z)/18:0); CDP-DG(18:1(11Z)/18:2(9Z,12Z)); CL(18:1(11Z)/18:0/18:1(11Z)/18:2(9Z,12Z)); Coenzyme A; Cytidine monophosphate; Cytidine triphosphate; Dihydroxyacetone phosphate; Glycerol 3-phosphate; Hydrogen Ion; LPA(18:1(11Z)/0:0); NAD; NADH; PA(18:1(11Z)/18:0); PG(18:1(11Z)/18:0); PGP(18:1(11Z)/18:0); Phosphate; Pyrophosphate; Stearoyl-CoA; Water; cis-Vaccenoyl-CoA

Description
Cardiolipin (CL) is an important component of the inner mitochondrial membrane where it constitutes about 20% of the total lipid composition. It is essential for the optimal function of numerous enzymes that are involved in mitochondrial energy metabolism. (Wikipedia) Cardiolipin biosynthesis occurs mainly in the mitochondria, but there also exists an alternative synthesis route for CDP-diacylglycerol that takes place in the endoplasmic reticulum. This second route may supplement this pathway. All membrane-localized enzymes are coloured dark green in the image. First, dihydroxyacetone phosphate (or glycerone phosphate) from glycolysis is used by the cytosolic enzyme glycerol-3-phosphate dehydrogenase [NAD(+)] to synthesize sn-glycerol 3-phosphate. Second, the mitochondrial outer membrane enzyme glycerol-3-phosphate acyltransferase esterifies an acyl-group to the sn-1 position of sn-glycerol 3-phosphate to form 1-acyl-sn-glycerol 3-phosphate (lysophosphatidic acid or LPA). Third, the enzyme 1-acyl-sn-glycerol-3-phosphate acyltransferase converts LPA into phosphatidic acid (PA or 1,2-diacyl-sn-glycerol 3-phosphate) by esterifying an acyl-group to the sn-2 position of the glycerol backbone. PA is then transferred to the inner mitochondrial membrane to continue cardiolipin synthesis. Fourth, magnesium-dependent phosphatidate cytidylyltransferase catalyzes the conversion of PA into CDP-diacylglycerol. Fifth, CDP-diacylglycerol--glycerol-3-phosphate 3-phosphatidyltransferase synthesizes phosphatidylglycerophosphate (PGP). Sixth, phosphatidylglycerophosphatase and protein-tyrosine phosphatase dephosphorylates PGP to form phosphatidylglycerol (PG). Last, cardiolipin synthase catalyzes the synthesis of cardiolipin by transferring a phosphatidyl group from a second CDP-diacylglycerol to PG. It requires a divalent metal cation cofactor.

References
PMID 22409430